leukotriene biosynthesis in Ectocarpus
Subsystem of 16bestgem Ectocarpus sp7, a genome-scale metabolic model of Ectocarpus. It holds 3 reactions and 4 genes.

- leukotriene A4 + H2O → leukotriene B4 in the cytosol. (7E,9E,11Z,14Z)-(5S,6S)-5,6-Epoxyicosa-7,9,11,14-tetraenoate, encoded by (Ec_05_005680_1) or (Ec_01_007830_1).
- leukotriene C4 + a proteinogenic amino acid → an α-(γ-L-glutamyl)-L-amino acid + leukotriene D4 in the cytosol. leukotriene-C4 gamma-glutamyl transferase, encoded by Ec_21_006220_1.
- leukotriene D4 + H2O → glycine + leukotriene E4 in the cytosol. LTD4 dipeptidase, encoded by Ec_24_001920_1.

Genes: Ec_05_005680_1, Ec_01_007830_1, Ec_21_006220_1, Ec_24_001920_1